Nostoc-punctiforme (paromita98/RECONSTRUCTION-OF-GENOME-SCALE-METABOLIC-MODEL): guanosine nucleotides degradation I
Organism: Nostoc punctiforme
30 reactions and 4 genes.

- H2O + AMP → Phosphate + Adenosine in the cytosol. Adenosine 5'-monophosphate phosphohydrolase (EC 3.1.3.5), encoded by NC_010628_1_1111771_1112565.
- H2O + Adenosine → Adenine + D-Ribose in the cytosol. Adenosine ribohydrolase (EC 3.2.2.1), encoded by NC_010628_1_8201273_8200374.
- H2O + Xanthosine ⇌ D-Ribose + XAN in the cytosol. Xanthosine ribohydrolase (EC 3.2.2.1), encoded by NC_010628_1_8201273_8200374.
- H2O + Nebularine ⇌ D-Ribose + Purine in the cytosol. N-D-ribosylpurine ribohydrolase (EC 3.2.2.1), encoded by NC_010628_1_8201273_8200374.
- H2O + Nebularine ⇌ Purine + beta-D-Ribofuranose in the cytosol. N-D-ribosylpurine ribohydrolase (EC 3.2.2.1), encoded by NC_010628_1_8201273_8200374.
- H2O + Adenosine ⇌ Adenine + beta-D-Ribofuranose in the cytosol. Adenosine ribohydrolase (EC 3.2.2.1), encoded by NC_010628_1_8201273_8200374.
- H2O + Guanosine ⇌ Guanine + beta-D-Ribofuranose in the cytosol. Guanosine ribohydrolase (EC 3.2.2.1), encoded by NC_010628_1_8201273_8200374.
- H2O + Inosine ⇌ HYXN + beta-D-Ribofuranose in the cytosol. Inosine ribohydrolase (EC 3.2.2.1), encoded by NC_010628_1_8201273_8200374.
- H2O + NAD + HYXN ⇌ H+ + NADH + XAN in the cytosol. hypoxanthine:NAD+ oxidoreductase (EC 1.17.1.4, 1.1.1.204), encoded by NC_010628_1_2770866_2773025 or NC_010628_1_6226925_6229099.
- H2O + NAD + XAN ⇌ H+ + NADH + Urate in the cytosol. xanthine:NAD+ oxidoreductase (EC 1.17.1.4, 1.1.1.204), encoded by NC_010628_1_2770866_2773025 or NC_010628_1_6226925_6229099.
- H2O + Xanthosine ⇌ XAN + beta-D-Ribofuranose in the cytosol. Xanthosine ribohydrolase (EC 3.2.2.1), encoded by NC_010628_1_8201273_8200374.
- H2O + CMP → Phosphate + Cytidine in the cytosol. Cytidine-5'-monophosphate phosphohydrolase (EC 3.1.3.5), encoded by NC_010628_1_1111771_1112565.
- H2O + UMP → Phosphate + Uridine in the cytosol. Uridine 5'-monophosphate phosphohydrolase (EC 3.1.3.5), encoded by NC_010628_1_1111771_1112565.
- H2O + IMP → Phosphate + Inosine in the cytosol. Inosine 5'-monophosphate phosphohydrolase (EC 3.1.3.5), encoded by NC_010628_1_1111771_1112565.
- H2O + Inosine → D-Ribose + HYXN in the cytosol. Inosine ribohydrolase (EC 3.2.2.1), encoded by NC_010628_1_8201273_8200374.
- H2O + GMP → Phosphate + Guanosine in the cytosol. Guanosine 5'-monophosphate phosphohydrolase (EC 3.1.3.5), encoded by NC_010628_1_1111771_1112565.
- H2O + Guanosine → D-Ribose + Guanine in the cytosol. Guanosine ribohydrolase (EC 3.2.2.1), encoded by NC_010628_1_8201273_8200374.
- H2O + H+ + Guanosine → NH3 + Xanthosine in the cytosol. Guanosine aminohydrolase (EC 3.5.4.15), no gene assigned.
- H2O + dTMP → Phosphate + Thymidine in the cytosol. Thymidylate 5'-phosphohydrolase (EC 3.1.3.5), encoded by NC_010628_1_1111771_1112565.
- H2O + dCMP → Phosphate + Deoxycytidine in the cytosol. 2'-Deoxycytidine 5'-monophosphate phosphohydrolase (EC 3.1.3.5), encoded by NC_010628_1_1111771_1112565.
- H2O + dGMP → Phosphate + Deoxyguanosine in the cytosol. 2'-Deoxyguanosine 5'-monophosphate phosphohydrolase (EC 3.1.3.5), encoded by NC_010628_1_1111771_1112565.
- H2O + dAMP → Phosphate + Deoxyadenosine in the cytosol. 2'-Deoxyadenosine 5'-monophosphate phosphohydrolase (EC 3.1.3.5), encoded by NC_010628_1_1111771_1112565.
- H2O + dUMP → Phosphate + Deoxyuridine in the cytosol. 2'-Deoxyuridine 5'-monophosphate phosphohydrolase (EC 3.1.3.5), encoded by NC_010628_1_1111771_1112565.
- H2O + Nicotinamide ribonucleotide → Phosphate + N-Ribosylnicotinamide in the cytosol. Nicotinamide ribonucleotide phosphohydrolase (EC 3.1.3.5), encoded by NC_010628_1_1111771_1112565.
- H2O + N-Ribosylnicotinamide → H+ + D-Ribose + Nicotinamide in the cytosol. N-Ribosylnicotinamide ribohydrolase (EC 3.2.2.1), encoded by NC_010628_1_8201273_8200374.
- H2O + N-Ribosylnicotinamide → H+ + Nicotinamide + beta-D-Ribofuranose in the cytosol. N-ribosylnicotinamide ribohydrolase (EC 3.2.2.1), encoded by NC_010628_1_8201273_8200374.
- H2O + XMP → Phosphate + Xanthosine in the cytosol. Xanthosine 5'-phosphate phosphohydrolase (EC 3.1.3.5), encoded by NC_010628_1_1111771_1112565.
- H2O + Nicotinate ribonucleotide → Phosphate + Nicotinate D-ribonucleoside in the cytosol. Nicotinate D-ribonucleotide phosphohydrolase (EC 3.1.3.5), encoded by NC_010628_1_1111771_1112565.
- H2O + 5'-Ribonucleotide → Phosphate + H+ + Ribonucleoside in the cytosol. 5'-ribonucleotide phosphohydrolase (EC 3.1.3.5), encoded by NC_010628_1_1111771_1112565.
- H2O + dIMP → Phosphate + Deoxyinosine in the cytosol. 5'-nucleotidase (dIMP) (EC 3.1.3.5), encoded by NC_010628_1_1111771_1112565.

Genes: NC_010628_1_1111771_1112565, NC_010628_1_8201273_8200374, NC_010628_1_2770866_2773025, NC_010628_1_6226925_6229099